# Cardiolipin Biosynthesis CL(15:0/i-15:0/18:0/18:0) (SMP0300917)

Organism: Mus musculus
Category: Metabolite Pathway / Metabolic

## Reactions among these elements
1. Dihydroxyacetone phosphate + NADH => Glycerol 3-phosphate + NAD; catalyst: Glycerol-3-phosphate dehydrogenase [NAD(+)], cytoplasmic (Gpd1)
2. CDP-DG(15:0/15:0) + Glycerol 3-phosphate => PGP(15:0/15:0) + Cytidine monophosphate; catalyst: CDP-diacylglycerol--glycerol-3-phosphate 3-phosphatidyltransferase, mitochondrial

## Proteins
Glycerol-3-phosphate dehydrogenase [NAD(+)], cytoplasmic (Gpd1, P13707); Glycerol-3-phosphate dehydrogenase [NAD(+)], cytoplasmic (Gpd1, Q5DTS5); 1-Acyl-sn-glycerol-3-phosphate acyltransferase epsilon (Agpat5, Q9D1E8); 1-acyl-sn-glycerol-3-phosphate acyltransferase epsilon (Agpat5, Q8CGN6); Phosphatidate cytidylyltransferase 2 (Cds2, Q99L43); Phosphatidate cytidylyltransferase 2 (Cds2, Q6NSU1); CDP-diacylglycerol--glycerol-3-phosphate 3-phosphatidyltransferase, mitochondrial (Pgs1, Q8BHF7); CDP-diacylglycerol--glycerol-3-phosphate 3-phosphatidyltransferase, mitochondrial (Pgs1, Q8R4R7); Phosphatidylglycerophosphatase and protein-tyrosine phosphatase 1 (Ptpmt1, Q66GT5); Phosphatidylglycerophosphatase and protein-tyrosine phosphatase 1 (Ptpmt1, Q9D622); Glycerol-3-phosphate acyltransferase; Cardiolipin synthase

## Genes in the diagram
Gpam, Crls1

## Metabolites
CDP-DG(15:0/15:0); Coenzyme A; Cytidine monophosphate; Cytidine triphosphate; Dihydroxyacetone phosphate; Glycerol 3-phosphate; Hydrogen Ion; LysoPA(15:0/0:0); NAD; NADH; Oleoyl-CoA; PA(15:0/15:0); PG(16:0/16:0); PGP(15:0/15:0); Phosphate; Pyrophosphate; Tetradecanoyl-CoA ; Water

## Summary
Cardiolipin (CL) is an important component of the inner mitochondrial membrane where it constitutes about 20% of the total lipid composition. It is essential for the optimal function of numerous enzymes that are involved in mitochondrial energy metabolism (Wikipedia). Cardiolipin biosynthesis occurs mainly in the mitochondria, but there also exists an alternative synthesis route for CDP-diacylglycerol that takes place in the endoplasmic reticulum. This second route may supplement this pathway. All membrane-localized enzymes are coloured dark green in the image. First, dihydroxyacetone phosphate (or glycerone phosphate) from glycolysis is used by the cytosolic enzyme glycerol-3-phosphate dehydrogenase [NAD(+)] to synthesize sn-glycerol 3-phosphate. Second, the mitochondrial outer membrane enzyme glycerol-3-phosphate acyltransferase esterifies an acyl-group to the sn-1 position of sn-glycerol 3-phosphate to form 1-acyl-sn-glycerol 3-phosphate (lysophosphatidic acid or LPA). Third, the enzyme 1-acyl-sn-glycerol-3-phosphate acyltransferase converts LPA into phosphatidic acid (PA or 1,2-diacyl-sn-glycerol 3-phosphate) by esterifying an acyl-group to the sn-2 position of the glycerol backbone. PA is then transferred to the inner mitochondrial membrane to continue cardiolipin synthesis. Fourth, magnesium-dependent phosphatidate cytidylyltransferase catalyzes the conversion of PA into CDP-diacylglycerol. Fifth, CDP-diacylglycerol--glycerol-3-phosphate 3-phosphatidyltransferase synthesizes phosphatidylglycerophosphate (PGP). Sixth, phosphatidylglycerophosphatase and protein-tyrosine phosphatase dephosphorylates PGP to form phosphatidylglycerol (PG). Last, cardiolipin synthase catalyzes the synthesis of cardiolipin by transferring a phosphatidyl group from a second CDP-diacylglycerol to PG. It requires a divalent metal cation cofactor.

## References
PMID 3027100, PMID 3755721, PMID 3015943, PMID 1721057, PMID 16682971, PMID 16141072